Threonine and  Lysine Metabolism in Escherichia coli str. K-12 substr. MG1655
Subsystem of iAF1260 (vmspereira/MEWpy), a genome-scale metabolic model of Escherichia coli str. K-12 substr. MG1655. It holds 18 reactions and 19 genes.

- H2O + N Succinyl LL 2 6 diaminoheptanedioate → LL 2 6 Diaminoheptanedioate + Succinate in the cytosol. succinyl diaminopimelate desuccinylase (EC 3.5.1.18), encoded by dapE.
- LL 2 6 Diaminoheptanedioate ⇌ meso 2 6 Diaminoheptanedioate in the cytosol. diaminopimelate epimerase (EC 5.1.1.7), encoded by dapF.
- H + meso 2 6 Diaminoheptanedioate → L Lysine + CO2 in the cytosol. diaminopimelate decarboxylase (EC 4.1.1.20), encoded by lysA.
- H + L Lysine → 1 5 Diaminopentane + CO2 in the cytosol. lysine decarboxylase (EC 4.1.1.18), encoded by ldcC or cadA.
- NADP+ + L Allo threonine ⇌ H + Nicotinamide adenine dinucleotide phosphate reduced + L 2 Amino 3 oxobutanoate in the cytosol. L allo threonine dehydrogenase (EC 1.1.1.381), encoded by ydfG.
- H + L 2 Amino 3 oxobutanoate → Aminoacetone + CO2 in the cytosol. L 2 amino 3 oxobutanoate decarboxylation spontaneous (EC 1.1.1.381), spontaneous (no gene).
- 2 Oxoglutarate + N Succinyl LL 2 6 diaminoheptanedioate ⇌ L Glutamate + N Succinyl 2 L amino 6 oxoheptanedioate in the cytosol. succinyldiaminopimelate transaminase (EC 2.6.1.17), encoded by argD.
- H2O + L Threonine O 3 phosphate → Phosphate + L Threonine in the periplasm. phospho L threonine phosphatase pic (EC 3.1.3), encoded by aphA.
- L Allo threonine → Acetaldehyde + Glycine in the cytosol. L allo Threonine Aldolase (EC 4.1.2.5), encoded by ltaE or glyA.
- NADP+ + L Homoserine ⇌ L Aspartate 4 semialdehyde + H + Nicotinamide adenine dinucleotide phosphate reduced in the cytosol. homoserine dehydrogenase NADPH (EC 1.1.1.3), encoded by thrA or metL.
- L Aspartate 4 semialdehyde + NADP+ + Phosphate ⇌ 4 Phospho L aspartate + H + Nicotinamide adenine dinucleotide phosphate reduced in the cytosol. aspartate semialdehyde dehydrogenase (EC 1.2.1.11), encoded by asd.
- ATP + L Aspartate ⇌ 4 Phospho L aspartate + ADP in the cytosol. aspartate kinase (EC 2.7.2.4), encoded by thrA or metL or lysC.
- L Aspartate 4 semialdehyde + Pyruvate → H + 2 3 Dihydrodipicolinate + 2 H2O in the cytosol. dihydrodipicolinate synthase (EC 4.2.1.52), encoded by dapA.
- H + 2 3 Dihydrodipicolinate + Nicotinamide adenine dinucleotide phosphate reduced → NADP+ + 2 3 4 5 Tetrahydrodipicolinate in the cytosol. dihydrodipicolinate reductase NADPH (EC 1.3.1.26), encoded by dapB.
- 2 3 4 5 Tetrahydrodipicolinate + H2O + Succinyl CoA → N Succinyl 2 L amino 6 oxoheptanedioate + CoA in the cytosol. tetrahydrodipicolinate succinylase (EC 2.3.1.117), encoded by dapD.
- ATP + L Homoserine → H + O Phospho L homoserine + ADP in the cytosol. homoserine kinase (EC 2.7.1.39), encoded by thrB.
- H2O + O Phospho L homoserine → Phosphate + L Threonine in the cytosol. threonine synthase (EC 4.2.3.1), encoded by thrC.
- L Threonine → Acetaldehyde + Glycine in the cytosol. Threonine aldolase (EC 4.1.2.5), encoded by ltaE or glyA.

Genes: dapD, dapE, ltaE, glyA, thrC, ydfG, dapF, argD, ldcC, cadA, aphA, asd, thrA, metL, dapA, lysC, lysA, thrB, dapB